Fructose and mannose metabolism in Acinetobacter baumannii NIPH 335
Subsystem of AGORA2 Acinetobacter baumannii NIPH 335, a genome-scale metabolic model of Acinetobacter baumannii NIPH 335, version 2.01. It holds 3 reactions and 4 genes.

- D-Fructose 1-phosphate ⇌ Dihydroxyacetone phosphate + D-Glyceraldehyde in the cytosol. D-Fructose 1-Phosphate D-Glyceraldehyde-3-Phosphate-Lyase (EC 4.1.2.13), encoded by F920_RS14320.
- D-Mannose 1-phosphate ⇌ D-Mannose 6-phosphate in the cytosol. Phosphomannomutase (EC 5.4.2.8), encoded by F920_RS22485 or F920_RS18860.
- D-Mannose 6-phosphate ⇌ D-Fructose 6-phosphate in the cytosol. Mannose-6-Phosphate Isomerase (EC 5.3.1.8), encoded by F920_RS18485.